CoA synthesis in Homo sapiens
Subsystem of blankName (saracardoso/Metabolic_Models), a genome-scale metabolic model of Homo sapiens. It holds 3 reactions and 1 gene.

- H2O + dephospho-CoA → AMP + 2 H+ + phosphopantetheine in the extracellular. Pyrophasphatase (Dephospho Coenzyme A, Extracellular), no gene assigned. MetaNetX MNXR97763. Closed in the default model.
- H2O + phosphopantetheine → Pi + pantetheine in the extracellular. Phosphatase, Extracellular, no gene assigned. MetaNetX MNXR102343. Closed in the default model.
- ATP + cysteine + D-4-phosphopantothenate → (R)-4-phosphopantothenoyl-cysteine + AMP + H+ + PPi in the cytosol. Phosphopantothenate-Cysteine Ligase (EC 3.1.3.4), encoded by PPCS. MetaNetX MNXR103120.